Alcanivorax-pacificus (paromita98/RECONSTRUCTION-OF-GENOME-SCALE-METABOLIC-MODEL): erythro-tetrahydrobiopterin biosynthesis I
Organism: Isoalcanivorax pacificus
10 reactions and 2 genes.

reaction | equation | compartment | EC | gene rule | PMID
rxn00299_c0: GTP 7,8-8,9-dihydrolase | H2O + GTP → 2 H+ + Formate + 7,8-Dihydroneopterin 3'-triphosphate | cytosol | 3.5.4.16 | NZ_CP004387_1_2434365_2434919 | -
rxn03419_c0: formamidopyrimidine nucleoside triphosphate amidohydrolase | H2O + Formamidopyrimidine nucleoside triphosphate ⇌ H+ + Formate + 2,5-Diaminopyrimidine nucleoside triphosphate | cytosol | 3.5.4.16 | NZ_CP004387_1_2434365_2434919 | -
rxn03421_c0: 2,5-Diaminopyrimidine nucleoside triphosphate mutase | 2,5-Diaminopyrimidine nucleoside triphosphate ⇌ 2,5-Diamino-6-(5'-triphosphoryl-3',4'-trihydroxy-2'-oxopentyl)- amino-4-oxopyrimidine | cytosol | 3.5.4.16 | NZ_CP004387_1_2434365_2434919 | -
rxn03174_c0: 2-Amino-4-hydroxy-6-(erythro-1,2,3-trihydroxypropyl) dihydropteridine triphosphate hydrolase | 2,5-Diamino-6-(5'-triphosphoryl-3',4'-trihydroxy-2'-oxopentyl)- amino-4-oxopyrimidine → H2O + 7,8-Dihydroneopterin 3'-triphosphate | cytosol | 3.5.4.16 | NZ_CP004387_1_2434365_2434919 | -
rxn02986_c0: 2-amino-4-hydroxy-6-(erythro-1,2,3-trihydroxypropyl) dihydropteridine triphosphate lyase | 7,8-Dihydroneopterin 3'-triphosphate ⇌ Triphosphate + 6-Pyruvoyltetrahydropterin | cytosol | 4.2.3.12, 4.6.1.10 | NZ_CP004387_1_3434802_3435647 | -
rxn02985_c0: 6-Lactoyl-5,6,7,8-tetrahydropterin:NADP+ 2'-oxidoreductase | NADP + 6-Lactoyl-5,6,7,8-tetrahydropterin ⇌ H+ + NADPH + 6-Pyruvoyltetrahydropterin | cytosol | 1.1.1.153 | - | -
rxn11742_c0: rxn11742 | 2 NADP + Tetrahydrobiopterin ⇌ 2 H+ + 2 NADPH + 6-Pyruvoyltetrahydropterin | cytosol | 1.1.1.153 | - | -
rxn00302_c0: GTP 8,9-hydrolase | H2O + GTP → H+ + Formamidopyrimidine nucleoside triphosphate | cytosol | 3.5.4.16 | NZ_CP004387_1_2434365_2434919 | -
rxn01324_c0: Tetrahydrobiopterin:NADP+ oxidoreductase | NADP + Tetrahydrobiopterin ⇌ H+ + NADPH + 6-Lactoyl-5,6,7,8-tetrahydropterin | cytosol | 1.1.1.153 | - | -
rxn02132_c0: 7,8-Dihydrobiopterin:NADP+ oxidoreductase | NADP + 7,8-Dihydrobiopterin ⇌ H+ + NADPH + Sepiapterin | cytosol | 1.1.1.153 | - | -

Genes: NZ_CP004387_1_2434365_2434919, NZ_CP004387_1_3434802_3435647